SRR22360822_bin.23 (ParkinsonLab/Chicken_microbiome): genome-scale metabolic model of an organism or community that the file does not name
File Faecousia_excrementigallinarum_corn_gapFilled_adapted.xml in the GitHub repository ParkinsonLab/Chicken_microbiome.
SRR22360822_bin.23_corn_absorbed_2fibre_gapFilled-adapt

The model has 1013 reactions, 946 metabolites and 195 genes. Metabolites by compartment: cytosol 799, extracellular space 142, periplasm 5.

Subsystems (reactions, genes):
- Reactions with no subsystem: 373, 28
- Exchange and demand reactions: 144, 0
- octane oxidation: 58, 2
- ethanol degradation II: 45, 3
- heterolactic fermentation: 36, 8
- palmitate biosynthesis II (type II fatty acid synthase): 34, 2
- stearate biosynthesis II (bacteria and plants): 34, 2
- PWY-8279: 34, 2
- stearate biosynthesis IV: 34, 2
- oleate beta-oxidation: 33, 1
- long-chain fatty acid activation: 33, 1
- wax esters biosynthesis II: 33, 1
- long chain fatty acid ester synthesis (engineered): 33, 1
- fatty acid salvage: 33, 1
- methylglyoxal degradation III: 26, 3
- hypotaurine degradation: 25, 1
- aromatic biogenic amine degradation (bacteria): 25, 1
- limonene degradation IV (anaerobic): 25, 1
- glycogen degradation I: 24, 6
- L-tryptophan degradation V (side chain pathway): 22, 3
- glycogen degradation II: 21, 5
- L-valine degradation II: 20, 3
- Bifidobacterium shunt: 18, 5
- BIFIDOSHUNT2: 18, 5
- ethanol degradation I: 17, 2
- acetylene degradation: 17, 2
- ethanolamine utilization: 17, 2
- pyruvate fermentation to ethanol I: 17, 2
- pyruvate fermentation to ethanol II: 17, 2
- pyruvate fermentation to ethanol III: 17, 2
- 3-methylbutanol biosynthesis (engineered): 17, 2
- (S)-propane-1,2-diol degradation: 17, 2
- pyruvate fermentation to isobutanol (engineered): 17, 2
- butanol and isobutanol biosynthesis (engineered): 17, 2
- glycolysis III (from glucose): 16, 4
- purine ribonucleosides degradation: 16, 3
- alpha-tomatine degradation: 15, 1
- PEPTIDOGLYCANSYN-PWY2: 14, 9
- starch biosynthesis: 14, 5
- glycolysis I (from glucose 6-phosphate): 13, 3
- methylerythritol phosphate pathway I: 13, 6
- methylerythritol phosphate pathway II: 13, 7
- adenine and adenosine salvage III: 13, 1
- adenine and adenosine salvage V: 13, 1
- purine deoxyribonucleosides degradation I: 13, 1
- adenosine nucleotides degradation II: 13, 1
- muropeptide degradation: 12, 1
- guanosine nucleotides degradation III: 12, 2
- PWY-8440: 12, 1
- mandelate degradation I: 11, 1
- adenine and adenosine salvage I: 11, 1
- inosine 5'-phosphate degradation: 11, 1
- guanine and guanosine salvage: 11, 1
- salinosporamide A biosynthesis: 11, 1
- fluoroacetate and fluorothreonine biosynthesis: 11, 1
- xanthine and xanthosine salvage: 11, 1
- UDP-N-acetylmuramoyl-pentapeptide biosynthesis II (lysine-containing): 10, 7
- UDP-N-acetylmuramoyl-pentapeptide biosynthesis I (meso-diaminopimelate containing): 10, 7
- D-galactose degradation I (Leloir pathway): 10, 4
- L-phenylalanine degradation VI (Stickland reaction): 10, 2
- glycogen biosynthesis I (from ADP-D-Glucose): 10, 4
- m-cresol degradation: 10, 2
- 2,5-xylenol and 3,5-xylenol degradation: 10, 2
- Entner-Doudoroff pathway III (semi-phosphorylative): 9, 2
- glycolysis II (from fructose 6-phosphate): 9, 2
- L-tyrosine degradation V (Stickland reaction): 9, 2
- L-tryptophan degradation IV (via indole-3-lactate): 9, 2
- PWY-8017-2: 9, 2
- sucrose degradation II (sucrose synthase): 9, 3
- sucrose degradation IV (sucrose phosphorylase): 9, 3
- glucose and glucose-1-phosphate degradation: 8, 3
- GDP-glucose biosynthesis: 8, 3
- sucrose degradation III (sucrose invertase): 8, 3
- 1,3-propanediol biosynthesis (engineered): 8, 3
- peptidoglycan recycling I: 8, 4
- UDP-N-acetylmuramoyl-pentapeptide biosynthesis III (meso-diaminopimelate containing): 8, 5
- glucosylglycerol biosynthesis: 8, 3
- L-histidine biosynthesis: 8, 6
- 1,3-dimethylbenzene degradation to 3-methylbenzoate: 8, 2
- 1,4-dimethylbenzene degradation to 4-methylbenzoate: 8, 2
- 3-chlorotoluene degradation II: 8, 2
- toluene degradation to benzoate: 8, 2
- di-trans,poly-cis-undecaprenyl phosphate biosynthesis: 8, 1
- EXC-STARCH-N27: 8, 2
- trehalose degradation IV: 7, 4
- L-aspartate degradation I: 7, 1
- L-aspartate biosynthesis: 7, 1
- L-glutamate degradation II: 7, 1
- sulfolactate degradation III: 7, 1
- (R)-cysteate degradation: 7, 1
- TCA cycle VIII (Chlamydia): 7, 1
- THRBIOSYN-GS: 7, 4
- folate polyglutamylation: 7, 3
- dTDP-L-rhamnose biosynthesis: 7, 4
- glycogen biosynthesis III (from alpha-maltose 1-phosphate): 7, 3
- FOLATE-SYN-GS1: 7, 2
- LNT-DEGRADATION: 7, 2
- tetrapyrrole biosynthesis I (from glutamate): 6, 6
- L-isoleucine biosynthesis V: 6, 1
- reductive glycine pathway of autotrophic CO2 fixation: 6, 1
- L-cysteine biosynthesis I: 6, 2
- D-phenylglycine degradation: 6, 1
- pyrimidine deoxyribonucleosides degradation: 6, 2
- bile acid 7alpha-dehydroxylation: 6, 2
- bile acid 7beta-dehydroxylation: 6, 2
- BAI-PWY: 6, 2
- phosphate acquisition: 5, 1
- UMP biosynthesis I: 5, 4
- UMP biosynthesis II: 5, 4
- UMP biosynthesis III: 5, 4
- trehalose degradation I (low osmolarity): 5, 2
- photorespiration II: 5, 3
- gluconeogenesis I: 5, 2
- GDP-mannose biosynthesis: 5, 2
- UDP-N-acetyl-D-glucosamine biosynthesis I: 5, 2
- reductive acetyl coenzyme A pathway I (homoacetogenic bacteria): 5, 3
- folate transformations I: 5, 2
- LWP-GS: 5, 3
- formaldehyde assimilation I (serine pathway): 5, 3
- purine nucleobases degradation II (anaerobic): 5, 3
- streptomycin biosynthesis: 5, 2
- UDP-alpha-D-glucose biosynthesis I: 5, 2
- CDP-6-deoxy-D-gulose biosynthesis: 5, 2
- diethylphosphate degradation: 5, 1
- NAD phosphorylation and dephosphorylation: 5, 1
- D-arabinose degradation I: 5, 3
- cob(II)yrinate a,c-diamide biosynthesis I (early cobalt insertion): 5, 3
- tRNA charging: 5, 5
- peptidoglycan maturation (meso-diaminopimelate containing): 5, 1
- S-adenosyl-L-methionine salvage I: 4, 2
- PWY-6151-GS: 4, 2
- NAD salvage pathway I (PNC VI cycle): 4, 2
- ammonia assimilation cycle III: 4, 2
- L-homoserine biosynthesis: 4, 2
- L-lysine biosynthesis II: 4, 5
- L-cysteine biosynthesis VII (from S-sulfo-L-cysteine): 4, 1
- coenzyme B biosynthesis: 4, 1
- L-lysine biosynthesis V: 4, 1
- pyruvate fermentation to butanol I: 4, 2
- ethylene glycol biosynthesis (engineered): 4, 2
- erythritol biosynthesis I: 4, 2
- 1,5-anhydrofructose degradation: 4, 1
- sucrose biosynthesis III: 4, 1
- formaldehyde oxidation I: 4, 1
- N10-formyl-tetrahydrofolate biosynthesis: 4, 2
- anteiso-branched-chain fatty acid biosynthesis: 4, 2
- odd iso-branched-chain fatty acid biosynthesis: 4, 2
- even iso-branched-chain fatty acid biosynthesis: 4, 2
- mono-trans, poly-cis decaprenyl phosphate biosynthesis: 4, 2
- bisabolene biosynthesis (engineered): 4, 1
- maltose degradation: 4, 3
- trehalose degradation III: 4, 2
- kojibiose degradation: 4, 3
- cob(II)yrinate a,c-diamide biosynthesis II (late cobalt incorporation): 4, 2
- iso-bile acids biosynthesis I: 4, 1
- bile acids 3-O-epimerization: 4, 1
- superoxide radicals degradation: 3, 1
- PWY2: 3, 1
- tetrapyrrole biosynthesis II (from glycine): 3, 3
- UTP and CTP de novo biosynthesis: 3, 1
- acetate conversion to acetyl-CoA: 3, 0
- cis-genanyl-CoA degradation: 3, 0
- PWY-8328: 3, 0
- L-glutamine biosynthesis I: 3, 1
- ammonia assimilation cycle II: 3, 1
- L-aspartate degradation II (aerobic): 3, 1
- L-aspartate degradation III (anaerobic): 3, 1
- L-asparagine biosynthesis I: 3, 1
- mycolyl-arabinogalactan-peptidoglycan complex biosynthesis: 3, 1
- UDP-alpha-D-galactose biosynthesis: 3, 1
- trehalose degradation II (cytosolic): 3, 1
- L-lysine biosynthesis I: 3, 4
- ectoine biosynthesis: 3, 3
- L-lysine biosynthesis III: 3, 4
- L-lysine biosynthesis VI: 3, 4
- norspermidine biosynthesis: 3, 3
- dipicolinate biosynthesis: 3, 4
- L-phenylalanine degradation II (anaerobic): 3, 1
- L-phenylalanine biosynthesis I: 3, 1
- formate assimilation into 5,10-methylenetetrahydrofolate: 3, 1
- 2'-deoxy-alpha-D-ribose 1-phosphate degradation: 3, 2
- 5-aminoimidazole ribonucleotide biosynthesis I: 3, 3
- 5-aminoimidazole ribonucleotide biosynthesis II: 3, 3
- L-alanine biosynthesis I: 3, 1
- L-isoleucine degradation I: 3, 1
- L-isoleucine biosynthesis I (from threonine): 3, 1
- L-leucine degradation I: 3, 1
- L-leucine biosynthesis: 3, 1
- L-isoleucine biosynthesis II: 3, 1
- L-isoleucine biosynthesis III: 3, 1
- L-isoleucine biosynthesis IV: 3, 1
- L-leucine degradation IV (Stickland reaction): 3, 1
- L-valine degradation III (oxidative Stickland reaction): 3, 1
- PWY-8184: 3, 1
- L-leucine degradation V (oxidative Stickland reaction): 3, 1
- L-valine degradation I: 3, 1
- L-valine biosynthesis: 3, 1
- L-threonine biosynthesis: 3, 2
- D-arabinose degradation II: 3, 2
- spermidine biosynthesis I: 3, 2
- chitin derivatives degradation: 3, 2
- fucose degradation: 3, 2
- cyanide degradation: 3, 1
- phosphopantothenate biosynthesis I: 3, 1
- siroheme biosynthesis: 3, 1
- factor 430 biosynthesis: 3, 1
- coenzyme A biosynthesis I (prokaryotic): 3, 1
- pyridoxal 5'-phosphate biosynthesis I: 3, 2
- adenosylcobinamide-GDP biosynthesis from cobyrinate a,c-diamide: 3, 2
- thiazole component of thiamine diphosphate biosynthesis II: 3, 3
- thiazole component of thiamine diphosphate biosynthesis I: 3, 3
- THIAZOLE-SYN-GS1: 3, 3
- glutathione-glutaredoxin redox reactions: 3, 0
- (aminomethyl)phosphonate degradation: 2, 1
- glyphosate degradation III: 2, 1
- polyphosphate metabolism: 2, 1
- L-methionine degradation I (to L-homocysteine): 2, 1
- S-adenosyl-L-methionine cycle II: 2, 1
- S-adenosyl-L-methionine biosynthesis: 2, 1
- NAD biosynthesis from 2-amino-3-carboxymuconate semialdehyde: 2, 1
- NAD salvage pathway II (PNC IV cycle): 2, 1
- NAD de novo biosynthesis IV (anaerobic): 2, 1
- NAD de novo biosynthesis III: 2, 1
- NAD de novo biosynthesis I (from aspartate): 2, 1
- glutaminyl-tRNAgln biosynthesis via transamidation: 2, 2
- spermidine biosynthesis II: 2, 2
- grixazone biosynthesis: 2, 2
- L-methionine biosynthesis IV: 2, 2
- platensimycin biosynthesis: 2, 2
- cremeomycin biosynthesis: 2, 2
- PWY-6559-2: 2, 2
- CMP phosphorylation: 2, 1
- L-arginine degradation III (arginine decarboxylase/agmatinase pathway): 2, 2
- putrescine biosynthesis I: 2, 2
- L-tyrosine degradation II: 2, 1
- 4-hydroxyphenylpyruvate biosynthesis: 2, 1
- L-tyrosine degradation IV (to 4-methylphenol): 2, 1
- indole-3-acetate biosynthesis VI (bacteria): 2, 1
- L-tyrosine degradation I: 2, 1
- L-tyrosine biosynthesis I: 2, 1
- pyruvate fermentation to lactate: 2, 1
- (S)-lactate fermentation to propanoate, acetate and hydrogen: 2, 1
- PWY-8086-GS: 2, 1
- vancomycin resistance I: 2, 1
- D-xylose degradation IV: 2, 1
- glycine biosynthesis IV: 2, 1
- L-threonine degradation IV: 2, 1
- pentose phosphate pathway (non-oxidative branch) II: 2, 1
- CDP-diacylglycerol biosynthesis II: 2, 1
- CDP-diacylglycerol biosynthesis I: 2, 1
- CDP-diacylglycerol biosynthesis III: 2, 1
- putrescine degradation I: 2, 1
- L-lysine degradation I: 2, 1
- putrescine degradation IV: 2, 1
- putrescine degradation V: 2, 1
- L-lysine degradation X: 2, 1
- glycine biosynthesis I: 2, 1
- glycine betaine degradation I: 2, 1
- glycine betaine degradation III: 2, 1
- PRPP biosynthesis: 2, 1
- mevalonate pathway II (archaea): 2, 0
- isoprene biosynthesis II (engineered): 2, 0
- mevalonate pathway I: 2, 0
- formaldehyde oxidation VII (THF pathway): 2, 1
- autoinducer AI-2 biosynthesis I: 2, 1
- autoinducer AI-2 biosynthesis II (Vibrio): 2, 1
- 4-hydroxymandelate degradation: 2, 1
- 4-nitrotoluene degradation I: 2, 2
- p-cymene degradation to p-cumate: 2, 2
- (-)-dehydrodiconiferyl alcohol degradation: 2, 2
- 2-deoxy-D-glucose 6-phosphate degradation: 2, 1
- trehalose degradation VI (periplasmic): 2, 1
- tetrahydrofolate biosynthesis II: 2, 1
- tetrahydrofolate biosynthesis: 2, 1
- purine nucleobases degradation I (anaerobic): 2, 2
- trans, trans-farnesyl diphosphate biosynthesis: 2, 1
- pyrimidine deoxyribonucleotides biosynthesis from CTP: 2, 1
- chorismate biosynthesis from 3-dehydroquinate: 2, 2
- L-tyrosine biosynthesis II: 2, 3
- L-phenylalanine biosynthesis II: 2, 3
- L-tyrosine biosynthesis III: 2, 3
- L-idonate degradation: 2, 1
- 3-dehydroquinate biosynthesis I: 2, 2
- pyrimidine ribonucleosides degradation: 2, 1
- choline biosynthesis III: 2, 1
- phosphatidylcholine biosynthesis I: 2, 1
- type IV lipoteichoic acid biosynthesis (S. pneumoniae): 2, 1
- cell-surface glycoconjugate-linked phosphocholine biosynthesis: 2, 1
- N-acetylglucosamine degradation I: 2, 1
- N-acetyl-D-galactosamine degradation: 2, 1
- D-galactosamine and N-acetyl-D-galactosamine degradation: 2, 1
- dTDP-D-forosamine biosynthesis: 2, 2
- dTDP-D-desosamine biosynthesis: 2, 2
- dTDP-3-acetamido-alpha-D-fucose biosynthesis: 2, 2
- dTDP-D-olivose, dTDP-D-oliose and dTDP-D-mycarose biosynthesis: 2, 2
- dTDP-L-olivose biosynthesis: 2, 2
- dTDP-L-mycarose biosynthesis: 2, 2
- dTDP-L-megosamine biosynthesis: 2, 2
- dTDP-4-O-demethyl-beta-L-noviose biosynthesis: 2, 2
- dTDP-D-beta-fucofuranose biosynthesis: 2, 2
- dTDP-N-acetylthomosamine biosynthesis: 2, 2
- dTDP-N-acetylviosamine biosynthesis: 2, 2
- dTDP-3-acetamido-3,6-dideoxy-alpha-D-glucose biosynthesis: 2, 2
- dTDP-6-deoxy-alpha-D-allose biosynthesis: 2, 2
- dTDP-alpha-D-mycaminose biosynthesis: 2, 2
- dTDP-beta-L-4-epi-vancosamine biosynthesis: 2, 2
- dTDP-beta-L-digitoxose biosynthesis: 2, 2
- dTDP-D-ravidosamine and dTDP-4-acetyl-D-ravidosamine biosynthesis: 2, 2
- dTDP-L-daunosamine biosynthesis: 2, 2
- dTDP-sibirosamine biosynthesis: 2, 2
- glycerol degradation III: 2, 2
- 1,2-propanediol biosynthesis from lactate (engineered): 2, 1
- ISOBILE-BIOSYN: 2, 1
- adenosylcobalamin biosynthesis from adenosylcobinamide-GDP I: 2, 1
- adeninyl adenosylcobamide biosynthesis from adenosylcobinamide-GDP: 2, 1
- 2-methyladeninyl adenosylcobamide biosynthesis from adenosylcobinamide-GDP: 2, 1
- 5-methoxy-6-methylbenzimidazolyl adenosylcobamide biosynthesis from adenosylcobinamide-GDP: 2, 1
- 5-methoxybenzimidazolyl adenosylcobamide biosynthesis from adenosylcobinamide-GDP: 2, 1
- 5-methylbenzimidazolyl adenosylcobamide biosynthesis from adenosylcobinamide-GDP: 2, 1
- 5-hydroxybenzimidazolyl adenosylcobamide biosynthesis from adenosylcobinamide-GDP: 2, 1
- benzimidazolyl adenosylcobamide biosynthesis from adenosylcobinamide-GDP: 2, 1
- L-serine biosynthesis I: 2, 1
- adenosylcobinamideGDP salvage from cobinamide II: 2, 1
- arsenate detoxification I: 2, 4
- L-alanine biosynthesis III: 2, 2
- molybdopterin biosynthesis: 2, 2
- [2Fe-2S] iron-sulfur cluster biosynthesis: 2, 2
- tRNA-uridine 2-thiolation and selenation (bacteria): 2, 2
- bis(guanylyl molybdopterin) cofactor sulfurylation: 2, 2
- cytidylyl molybdenum cofactor sulfurylation: 2, 2
- dipyrromethane cofactor biosynthesis: 1, 1
- L-arginine biosynthesis II (acetyl cycle): 1, 1
- L-glutamine degradation I: 1, 1
- L-glutamate biosynthesis I: 1, 1
- L-asparagine biosynthesis III (tRNA-dependent): 1, 1
- L-arginine biosynthesis III (via N-acetyl-L-citrulline): 1, 1
- L-arginine biosynthesis IV (archaebacteria): 1, 1
- trans-4-hydroxy-L-proline degradation II: 1, 1
- L-arabinose degradation III: 1, 1
- D-galacturonate degradation II: 1, 1
- D-galactarate degradation II: 1, 1
- D-glucarate degradation II: 1, 1
- D-glucuronate degradation II: 1, 1
- L-lyxonate degradation: 1, 1
- D-xylose degradation V: 1, 1
- glyoxylate cycle: 1, 1
- TCA cycle IV (2-oxoglutarate decarboxylase): 1, 1
- partial TCA cycle (obligate autotrophs): 1, 1
- methylaspartate cycle: 1, 1
- TCA cycle V (2-oxoglutarate synthase): 1, 1
- TCA cycle VII (acetate-producers): 1, 1
- TCA cycle VI (Helicobacter): 1, 1
- TCA cycle I (prokaryotic): 1, 1
- glycine biosynthesis III: 1, 2
- L-alanine degradation I: 1, 1
- ansatrienin biosynthesis: 1, 1
- PWY-8072: 1, 1
- UDP-N-acetyl-D-galactosamine biosynthesis I: 1, 1
- teichuronic acid biosynthesis (B. subtilis 168): 1, 1
- L-asparagine biosynthesis II: 1, 1
- L-arginine degradation X (arginine monooxygenase pathway): 1, 1
- L-arginine degradation IV (arginine decarboxylase/agmatine deiminase pathway): 1, 1
- arginine dependent acid resistance: 1, 1
- putrescine biosynthesis II: 1, 1
- spermidine biosynthesis III: 1, 1
- D-cycloserine biosynthesis: 1, 1
- L-homophenylalanine biosynthesis: 1, 1
- L-alanine degradation II (to D-lactate): 1, 1
- PWY-8274: 1, 1
- glycerol degradation I: 1, 1
- L-cysteine degradation III: 1, 1
- Dummy subsystem: 1, 1
- 4-oxopentanoate degradation: 1, 1
- adenine salvage: 1, 1
- aminopropanol phosphate biosynthesis II: 1, 1
- L-threonine degradation III (to methylglyoxal): 1, 1
- L-threonine degradation II: 1, 1
- UDP-beta-L-arabinose biosynthesis I (from UDP-alpha-D-xylose): 1, 1
- 4-deoxy-L-threo-hex-4-enopyranuronate degradation: 1, 1
- 3,6-anhydro-alpha-L-galactopyranose degradation: 1, 1
- isopropanol biosynthesis (engineered): 1, 1
- D-arabitol degradation: 1, 1
- xylitol degradation: 1, 1
- D-xylose degradation I: 1, 1
- tetrahydrofolate salvage from 5,10-methenyltetrahydrofolate: 1, 1
- geranyl diphosphate biosynthesis: 1, 1
- L-glutamate degradation IX (via 4-aminobutanoate): 1, 1
- taurine biosynthesis I: 1, 1
- L-methionine biosynthesis I: 1, 1
- beta-(1,4)-mannan degradation: 1, 1
- beta-1,4-D-mannosyl-N-acetyl-D-glucosamine degradation: 1, 1
- CMP-legionaminate biosynthesis I: 1, 1
- geranylgeranyl diphosphate biosynthesis: 1, 1
- lactate biosynthesis (archaea): 1, 0
- spermine biosynthesis: 1, 1
- (R,R)-butanediol degradation: 1, 1
- (R,R)-butanediol biosynthesis: 1, 1
- lactose and galactose degradation I: 1, 2
- inosine-5'-phosphate biosynthesis I: 1, 1
- IMPSYN-HIGH-HCO3: 1, 1
- aminopropanol phosphate biosynthesis I: 1, 1
- pyoverdine I biosynthesis: 1, 1
- rhizobactin 1021 biosynthesis: 1, 1
- ectoine degradation: 1, 1
- baumannoferrin biosynthesis: 1, 1
- PI-ABC-TRANS: 1, 1
- molybdenum cofactor biosynthesis: 1, 1
- arsenate detoxification III (mycothiol): 1, 3
- arsenate detoxification II: 1, 3
- roxarsone degradation I: 1, 3
- L-homocysteine biosynthesis: 1, 1
- S-methyl-5-thio-alpha-D-ribose 1-phosphate degradation II: 1, 1
- S-methyl-5-thio-alpha-D-ribose 1-phosphate degradation III: 1, 1
- L-selenocysteine biosynthesis I (bacteria): 1, 1
- acyl-[acyl-carrier protein] thioesterase pathway: 1, 1
- palmitoleate biosynthesis II (plants and bacteria): 1, 1
- cis-vaccenate biosynthesis: 1, 1
- palmitate biosynthesis I (type I fatty acid synthase): 1, 1
- palmitoleate biosynthesis I (from (5Z)-dodec-5-enoate): 1, 1
- bacterial bioluminescence: 1, 1
- mycobacterial sulfolipid biosynthesis: 1, 1
- vancomycin resistance II: 1, 0
- polymyxin resistance: 1, 1
- L-arginine degradation IX (arginine:pyruvate transaminase pathway): 1, 1
- carbon tetrachloride degradation II: 1, 2
- hydrogen production VI: 1, 2
- (1,4)-beta-D-xylan degradation: 1, 2

Biomass reaction Bacterial Gram-negative biomass reaction: 34.9229 H2O + 0.00394667 NADP + 0.00394667 NAD + 40.1655 ATP + 0.145888 L-Methionine + 0.00394667 S-Adenosyl-L-methionine + 0.00394667 CoA + 0.249808 L-Glutamate + 0.249808 L-Glutamine + 0.228825 L-Aspartate + 0.487626 L-Alanine + 0.581554 Glycine + 0.203371 GTP + 0.228825 L-Asparagine + 0.00394667 Riboflavin + 0.280785 L-Arginine + 0.126317 CTP + 0.204843 L-Serine + 0.136423 UTP + 0.0539586 L-Tryptophan + 0.175865 L-Phenylalanine + 0.1309 L-Tyrosine + 0.240815 L-Threonine + 0.0869334 L-Cysteine + 0.00394667 Tetrahydrofolate + 0.00394667 10-Formyltetrahydrofolate + 0.427672 L-Leucine + 0.0246833 dATP + 0.00394667 Putrescine + 0.0899311 L-Histidine + 0.401692 L-Valine + 0.025486 dGTP + 0.00394667 Spermidine + 0.275789 L-Isoleucine + 0.0246833 TTP + 0.32575 L-Lysine + 0.0137989 Bactoprenyl diphosphate + 0.00729432 Mn2+ + 0.00729432 Zn2+ + 0.209839 L-Proline + 0.00729432 Co2+ + 0.00729432 fe3 + 0.00729432 Ca2+ + 0.00729432 Cu2+ + 0.00729432 Fe2+ + 0.00394667 GSH + 0.00394667 ACP + 0.00729432 Cl- + 0.00729432 K+ + 0.00729432 Mg + 0.025486 dCTP + 0.00729432 Sulfate + 0.00394667 FAD + 0.00394667 TPP + 0.00394667 5-Methyltetrahydrofolate + 0.00394667 Pyridoxal phosphate + 0.00394667 Heme + 0.00394667 Calomide + 0.00394667 Siroheme + 0.0104045 Phosphatidylglycerol dioctadecanoyl + 0.0104045 Stearoylcardiolipin (B. subtilis) + 0.0104045 Diisoheptadecanoylphosphatidylglycerol + 0.0104045 Isoheptadecanoylcardiolipin (B. subtilis) + 0.0104045 Dianteisoheptadecanoylphosphatidylglycerol + 0.0104045 Anteisoheptadecanoylcardiolipin (B. subtilis) + 0.0104045 phosphatidylethanolamine dioctadecanoyl + 0.0104045 Dianteisoheptadecanoylphosphatidylethanolamine + 0.0104045 Diisoheptadecanoylphosphatidylethanolamine + 0.0137989 core oligosaccharide lipid A + 0.0137989 Peptidoglycan polymer (n subunits) => 0.731926 PPi + 39.9927 Phosphate + 40 H+ + 40 ADP + 0.00394667 Dimethylbenzimidazole + 0.00394667 apo-ACP + 0.00394667 Cobinamide + 0.0137989 Peptidoglycan polymer (n-1 subunits) + Biomass